Reactions with no subsystem in Escherichia coli Nissle 1917
Subsystem of AGORA2 Escherichia coli Nissle 1917, a genome-scale metabolic model of Escherichia coli Nissle 1917, version 2.01. It holds 39 reactions and 18 genes.

1. ATP synthase (four protons for one ATP), periplasmatic (ATPS4pp)
   ADP [cytosol] + 4 H+ [periplasm] + phosphate [cytosol] → ATP [cytosol] + H2O [cytosol] + 3 H+ [cytosol]

2. cytochrome oxidase bd (ubiquinol-8: 2 protons), periplasmatic (CYTBDpp)
   2 H+ [cytosol] + 0.5 O2 [cytosol] + Ubiquinol-8 [cytosol] → H2O [cytosol] + 2 H+ [periplasm] + Ubiquinone-8 [cytosol]

3. formate dehydrogenase (quinone-8: 2 protons), periplasmatic (FDH2pp)
   Formate [cytosol] + 3 H+ [cytosol] + Ubiquinone-8 [cytosol] → CO2 [cytosol] + 2 H+ [periplasm] + Ubiquinol-8 [cytosol]

4. FMNH2-dependent monooxygenase (FDMO), EC 1.14.14.5
   Reduced FMN + Isethionic acid + O2 → FMN + glycolaldehyde + H2O + H+ + Sulfite  (cytosol)
   Genes: ECOLIN_RS04950 or WP_000055976.1

5. FMNH2-dependent monooxygenase (methanesulfonate) (FDMO2), EC 1.14.14.34, 1.14.14.5, 1.14.14.
   Reduced FMN + methanesulfonate + O2 → formaldehyde + FMN + H2O + H+ + Sulfite  (cytosol)
   Genes: WP_000055976.1 or ECOLIN_RS04950

6. FMNH2-dependent monooxygenase (ethanesulfonate) (FDMO3)
   ethanesulfonate + Reduced FMN + O2 → Acetaldehyde + FMN + H2O + H+ + Sulfite  (cytosol)
   Genes: ECOLIN_RS04950 or WP_000055976.1

7. FMNH2-dependent monooxygenase (butanesulfonate) (FDMO4), EC 1.14.14.5
   butanesulfonate + Reduced FMN + O2 → Butanal + FMN + H2O + H+ + Sulfite  (cytosol)
   Genes: WP_000055976.1 or ECOLIN_RS04950

8. FMN-dependent monooxygenase (hexanesulfonate) (FDMO5)
   Reduced FMN + hexanesulfonate + O2 → FMN + H2O + H+ + hexanal + Sulfite  (cytosol)
   Genes: WP_000055976.1 or ECOLIN_RS04950

9. FMNH2-dependent monooxygenase (sulfoacetate) (FDMO6)
   Reduced FMN + O2 + sulfoacetate → FMN + glyoxylate + H2O + H+ + Sulfite  (cytosol)
   Genes: ECOLIN_RS04950 or WP_000055976.1

10. Fe2 NAD oxidoreductase (FE2DH)
   2 Fe2+ + H+ + NAD+ ⇌ 2 Fe3+ + NADH  (cytosol)
   Genes: ECOLIN_RS04330

11. bio1
   0.0030965 10-Formyltetrahydrofolate + 0.0030965 2-Demethylmenaquinone 8 + 0.0030965 5-Methyltetrahydrofolate + 0.0030965 acyl carrier protein + 0.025011 Peptidoglycan polymer (n subunits) + 0.0030965 Adenosylcobalamin + 0.42793 L-alanine + 0.0030965 S-Adenosyl-L-methionine + 0.2467 L-arginine + 0.20083 L-asparagine + 0.20083 L-aspartate + 40.1102 ATP + 0.0030965 calcium(2+) + 0.0030965 Chloride + 0.010648 cardiolipin (tetraoctadecanoyl, n-C18:0) + 0.010648 cardiolipin (14-methyl-hexadecanoyl, anteiso-C17) + 0.010648 cardiolipin (15-methyl-hexadecanoyl, iso-C17) + 0.0030965 CoA + 0.0030965 Co2+ + 0.025011 core oligosaccharide lipid A + 0.084104 CTP + 0.0030965 Cu2+ + 0.076147 L-cysteine + 0.015828 dATP + 0.016213 dCTP + 0.016213 dGTP + DNA replication + 0.02504 dTDP-L-rhamnose + 0.015828 dTTP + 0.0030965 FAD + 0.0030965 Fe2+ + 0.0030965 Fe3+ + 0.21909 L-glutamine + 0.21909 L-glutamate + 0.50987 Glycine + 0.0030965 Reduced glutathione + 0.13541 GTP + 35.5403 H2O + 0.079264 L-histidine + 0.2418 L-isoleucine + 0.0030965 potassium + 0.02504 KDO(2)-lipid IV(A) with laurate + 0.37539 L-leucine + 0.28544 L-lysine + 0.1278 L-methionine + 0.0030965 magnesium + 0.0030965 Mn2+ + 0.0030965 Menaquinone 8 + 0.0030965 NAD+ + 0.0030965 NADP+ + 0.010648 phosphatidylethanolamine (dioctadecanoyl, n-C18:0) + 0.010648 Phosphatidylethanolamine (14-methyl-hexadecanoyl, anteiso-C17) + 0.010648 Phosphatidylethanolamine (15-methyl-hexadecanoyl, iso-C17) + 0.010648 Phosphatidylglycerol (dioctadecanoyl, n-C18:0) + 0.010648 Phosphatidylglycerol (14-methyl-hexadecanoyl, anteiso-C17) + 0.010648 Phosphatidylglycerol (15-methyl-hexadecanoyl, iso-C17) + 0.15452 L-phenylalanine + 0.0030965 Protoheme + 0.18435 L-proline + Protein biosynthesis + 0.0030965 Putrescine + 0.0030965 Pyridoxal 5-phosphate + 0.0030965 Ubiquinone-8 + 0.0030965 Riboflavin + RNA transcription + 0.17946 L-serine + 0.0030965 Siroheme + 0.0030965 sulfate + 0.0030965 Spermidine + 0.0030965 5,6,7,8-Tetrahydrofolate + 0.0030965 Thiamine diphosphate + 0.21107 L-threonine + 0.047202 L-tryptophan + 0.12068 L-tyrosine + 0.025011 Undecaprenyl diphosphate + 0.090832 UTP + 0.35223 L-valine + 0.0030965 Zinc → 0.025011 Peptidoglycan polymer (n-1 subunits) + 40 ADP + 0.0030965 apoprotein + Produced biomass + 0.0030965 Cobinamide + 0.0030965 5,6-Dimethylbenzimidazole + 40 H+ + 39.9969 phosphate + 0.4846 Diphosphate  (cytosol)

12. flavin reductase (NAD) (FLVRx), EC 1.5.1.36, 1.5.1.41
   H+ + NADH + Riboflavin → NAD+ + Reduced riboflavin  (cytosol)
   Genes: ECOLIN_RS03065

13. frdo (FRDO), EC 1.18.1.2
   Reduced ferredoxin + NADP+ → Oxidized ferredoxin + H+ + NADPH  (cytosol)
   Genes: ECOLIN_RS22600 or WP_000796345.1

14. hydrogen:ferredoxin oxidoreductase (HYD4), EC 1.12.7.2
   Reduced ferredoxin → Oxidized ferredoxin + Hydrogen  (cytosol)

15. hydrogenase (ubiquinone-8: 2 protons), periplasmatic (HYD1pp)
   Hydrogen [cytosol] + 2 H+ [cytosol] + Ubiquinone-8 [cytosol] → 2 H+ [periplasm] + Ubiquinol-8 [cytosol]

16. Hydrogenase (menaquinone8: 2 protons), periplasmatic (HYD2pp)
   Hydrogen [cytosol] + 2 H+ [cytosol] + Menaquinone 8 [cytosol] → 2 H+ [periplasm] + Menaquinol 8 [cytosol]

17. Cytochrome oxidase, proton pump (Menaquinol), periplasmatic (CYOmqpp)
   4 H+ [cytosol] + Menaquinol 8 [cytosol] + 0.5 O2 [cytosol] → H2O [cytosol] + 4 H+ [periplasm] + Menaquinone 8 [cytosol]

18. NADH dehydrogenase (menaquinone-8 & 0 protons) (NADH10), EC 1.6.5.3
   H+ + Menaquinone 8 + NADH → Menaquinol 8 + NAD+  (cytosol)
   Genes: ECOLIN_RS06400 or WP_001295966.1

19. cytochrome oxidase bd (menaquinol-8: 2 protons), periplasmatic (CYTBD2pp)
   2 H+ [cytosol] + Menaquinol 8 [cytosol] + 0.5 O2 [cytosol] → H2O [cytosol] + 2 H+ [periplasm] + Menaquinone 8 [cytosol]

20. Dimethyl sulfoxide reductase (Menaquinol 8) (DMSOR1), EC 1.8.5.3
   Dimethyl sulfoxide + Menaquinol 8 → Dimethyl sulfide + H2O + Menaquinone 8  (cytosol)
   Genes: ECOLIN_RS04755 and ECOLIN_RS04760 and ECOLIN_RS04765

21. Dimethyl sulfoxide reductase (Menaquinol), periplasmatic (DMSORmqpp)
   Dimethyl sulfoxide [periplasm] + Menaquinol 8 [cytosol] → Dimethyl sulfide [periplasm] + H2O [periplasm] + Menaquinone 8 [cytosol]

22. Ammonia-forming cytochrome c nitrite reductase, periplasmic (Menaquinol), periplasmatic (NO2rPmqpp)
   2 H+ [periplasm] + 3 Menaquinol 8 [cytosol] + Nitrite [periplasm] → 2 H2O [periplasm] + 3 Menaquinone 8 [cytosol] + Ammonium [periplasm]

23. Nitrate reductase (Menaquinol-8), periplasmatic (NO3R2pp)
   2 H+ [cytosol] + Menaquinol 8 [cytosol] + Nitrate [cytosol] → H2O [cytosol] + 2 H+ [periplasm] + Menaquinone 8 [cytosol] + Nitrite [cytosol]

24. Cytochrome c nitrite reductase (NTRIR5), EC 1.7.2.2
   6 Ferricytochrome c + 2 H2O + Ammonium ⇌ 6 Ferrocytochrome C + 8 H+ + Nitrite  (cytosol)
   Genes: ECOLIN_RS23555 or ECOLIN_RS29575

25. Respiratory nitrate reductase, periplasmic (Menaquinol), periplasmatic (NO3rPmqpp)
   Menaquinol 8 [cytosol] + Nitrate [periplasm] → H2O [periplasm] + Menaquinone 8 [cytosol] + Nitrite [periplasm]

26. Ammonia-forming cytochrome c nitrite reductase, periplasmic (Ubiquinol), periplasmatic (NO2rPuqpp)
   2 H+ [periplasm] + Nitrite [periplasm] + 3 Ubiquinol-8 [cytosol] → 2 H2O [periplasm] + Ammonium [periplasm] + 3 Ubiquinone-8 [cytosol]

27. Trimethylamine N-oxide reductase (menaquinol 8) (TMAOR1), EC 1.6.6.9
   H+ + Menaquinol 8 + Trimethylamine N-oxide → H2O + Menaquinone 8 + trimethylamine  (cytosol)
   Genes: ECOLIN_RS04755 and ECOLIN_RS04760 and ECOLIN_RS04765

28. Trimethylamine N-oxide reductase menaquinol 8 (extracellular) irreversible, periplasmatic (TMAOR1epp)
   H+ [periplasm] + Menaquinol 8 [cytosol] + Trimethylamine N-oxide [periplasm] → H2O [periplasm] + Menaquinone 8 [cytosol] + trimethylamine [periplasm]

29. Trimethylamine N-oxide reductase demethylmenaquinol 8 (extracellular), periplasmatic (TMAOR2epp)
   2-Demethylmenaquinol 8 [cytosol] + H+ [periplasm] + Trimethylamine N-oxide [periplasm] ⇌ 2-Demethylmenaquinone 8 [cytosol] + H2O [periplasm] + trimethylamine [periplasm]

30. Hydrogenase (Demethylmenaquinone-8: 2 protons) (HYD3), EC 1.12.99.6
   2-Demethylmenaquinone 8 + Hydrogen → 2-Demethylmenaquinol 8  (cytosol)
   Genes: (ECOLIN_RS05115 or ECOLIN_RS17250) and (ECOLIN_RS05110 or ECOLIN_RS17265)

31. Dimethyl sulfoxide reductase (Demethylmenaquinol 8) (DMSOR2), EC 1.8.5.3
   2-Demethylmenaquinol 8 + Dimethyl sulfoxide → 2-Demethylmenaquinone 8 + Dimethyl sulfide + H2O  (cytosol)
   Genes: ECOLIN_RS04760 and ECOLIN_RS04765 and ECOLIN_RS04755

32. NADH dehydrogenase (demethylmenaquinone-8 & 0 protons) (NADH9), EC 1.6.5.3
   2-Demethylmenaquinone 8 + H+ + NADH → 2-Demethylmenaquinol 8 + NAD+  (cytosol)
   Genes: ECOLIN_RS06400 or WP_001295966.1

33. Dimethyl sulfoxide reductase (2-demethylmenaquinone), periplasmatic (DMSORdmqpp)
   2-Demethylmenaquinol 8 [cytosol] + Dimethyl sulfoxide [periplasm] → 2-Demethylmenaquinone 8 [cytosol] + Dimethyl sulfide [periplasm] + H2O [periplasm]

34. Trimethylamine N-oxide reductase (demethylmenaquinol 8) (TMAOR2), EC 1.6.6.9
   2-Demethylmenaquinol 8 + H+ + Trimethylamine N-oxide → 2-Demethylmenaquinone 8 + H2O + trimethylamine  (cytosol)
   Genes: ECOLIN_RS04755 and ECOLIN_RS04760 and ECOLIN_RS04765

35. NADH dehydrogenase (ubiquinone-8 ) (NADH5), EC 1.6.5.3
   H+ + NADH + Ubiquinone-8 → NAD+ + Ubiquinol-8  (cytosol)
   Genes: ECOLIN_RS06400 or WP_001295966.1

36. NADH dehydrogenase (ubiquinone-8 & 3.5 protons), periplasmatic (NADH6pp)
   4.5 H+ [cytosol] + NADH [cytosol] + Ubiquinone-8 [cytosol] → 3.5 H+ [periplasm] + NAD+ [cytosol] + Ubiquinol-8 [cytosol]

37. Nitrate reductase (Ubiquinol-8), periplasmatic (NO3R1pp)
   2 H+ [cytosol] + Nitrate [cytosol] + Ubiquinol-8 [cytosol] → H2O [cytosol] + 2 H+ [periplasm] + Nitrite [cytosol] + Ubiquinone-8 [cytosol]

38. Respiratory nitrate reductase, periplasmic (Ubiquinol), periplasmatic (NO3rPuqpp)
   Nitrate [periplasm] + Ubiquinol-8 [cytosol] → H2O [periplasm] + Nitrite [periplasm] + Ubiquinone-8 [cytosol]

39. sn-glycerol 3-phosphate:quinone oxidoreductase (SNG3PQOR)
   Glycerol 3-phosphate + Chinone ⇌ Dihydroxyacetone phosphate + Hydroquinone  (cytosol)
   Genes: WP_000448156.1